Pentose phosphate pathway in Escherichia coli KTE100
Subsystem of AGORA2 Escherichia coli KTE100, a genome-scale metabolic model of Escherichia coli KTE100, version 2.01. It holds 30 reactions and 38 genes.

1. 5-dehydro-D-gluconate reductase (5DGLCNR), EC 1.1.1.69
   5-Dehydro-D-gluconate + H+ + NADPH <-> D-gluconate + NADP+  (cytosol)
   MetaNetX MNXR7181

2. gluconokinase (GNK), EC 2.7.1.12
   ATP + D-gluconate -> 6-Phospho-D-gluconate + ADP + H+  (cytosol)
   Genes: (A1WK_RS02685 or WP_000108330.1) or (A1WK_RS02685 or WP_000108330.1)
   Rhea 19436; KEGG R01737; MetaNetX MNXR100390

3. 6-phosphogluconate dehydratase (EDD), EC 4.2.1.12
   6-Phospho-D-gluconate -> 2-Dehydro-3-deoxy-D-gluconate 6-phosphate + H2O  (cytosol)
   Genes: 1182699.3.2776_2.peg
   MetaNetX MNXR1874

4. 2-dehydro-3-deoxy-phosphogluconate aldolase (EDA), EC 4.1.2.14
   2-Dehydro-3-deoxy-D-gluconate 6-phosphate -> Glyceraldehyde 3-phosphate + Pyruvate  (cytosol)

5. 2-Deoxy-D-ribose-5-phosphate acetaldehyde-lyase (DRPAr), EC 4.1.2.4
   2-deoxy-D-ribose 5-phosphate(2-) <-> Acetaldehyde + Glyceraldehyde 3-phosphate  (cytosol)
   Genes: A1WK_RS21195
   MetaNetX MNXR50871

6. Transaldolase (TALA), EC 2.2.1.2
   Glyceraldehyde 3-phosphate + Sedoheptulose 7-phosphate <-> D-Erythrose 4-phosphate + D-Fructose 6-phosphate  (cytosol)
   Genes: 1182699.3.3497_41.peg or 1182699.3.678_41.peg
   KEGG R01827; MetaNetX MNXR104715

7. Sedoheptulose 1,7-bisphosphate D-glyceraldehyde-3-phosphate-lyase (FBA3), EC 4.1.2.13
   Sedoheptulose 1,7-bisphosphate <-> Dihydroxyacetone phosphate + D-Erythrose 4-phosphate  (cytosol)
   Genes: (A1WK_RS28050 or A1WK_RS05405) or A1WK_RS09625 or WP_000440775.1
   MetaNetX MNXR2186

8. Transketolase (TKT2), EC 2.2.1.1
   D-Erythrose 4-phosphate + D-xylulose 5-phosphate(2-) <-> D-Fructose 6-phosphate + Glyceraldehyde 3-phosphate  (cytosol)
   Genes: 1182699.3.3498_42.peg or 1182699.3.4043_42.peg
   KEGG R01830; MetaNetX MNXR104869

9. D-xylulose-5-phosphate:thiamin diphosphate glycolaldehydetransferase (TDPGAT)
   H+ + Thiamine diphosphate + D-xylulose 5-phosphate(2-) <-> alpha,beta-Dihydroxyethyl-ThDP + Glyceraldehyde 3-phosphate  (cytosol)
   Genes: WP_000006815.1

10. Transketolase (TKT1), EC 2.2.1.1
   alpha-D-Ribose 5-phosphate + D-xylulose 5-phosphate(2-) <-> Glyceraldehyde 3-phosphate + Sedoheptulose 7-phosphate  (cytosol)
   Genes: 1182699.3.3498_42.peg or 1182699.3.4043_42.peg
   MetaNetX MNXR104868

11. ATPSedoheptulose 7-phosphate 1-phosphotransferase (PFK_3), EC 2.7.1.11
   ATP + Sedoheptulose 7-phosphate -> ADP + H+ + Sedoheptulose 1,7-bisphosphate  (cytosol)
   Genes: A1WK_RS23745
   MetaNetX MNXR4174

12. Phosphogluconate Dehydrogenase (GND), EC 1.1.1.351, 1.1.1.44
   6-Phospho-D-gluconate + NADP+ -> CO2 + NADPH + D-ribulose 5-phosphate(2-)  (cytosol)
   Genes: 1182699.3.3026_18.peg
   Rhea 10119; KEGG R01528; MetaNetX MNXR100389

13. Ribulose 5-Phosphate 3-Epimerase (RPE), EC 5.1.3.1
   D-ribulose 5-phosphate(2-) <-> D-xylulose 5-phosphate(2-)  (cytosol)
   Genes: A1WK_RS02965 or WP_000816280.1
   KEGG R01529; MetaNetX MNXR104083

14. Ribose-5-Phosphate Isomerase (RPI), EC 5.3.1.6
   alpha-D-Ribose 5-phosphate <-> D-ribulose 5-phosphate(2-)  (cytosol)
   Genes: 1182699.3.291_40.peg
   MetaNetX MNXR104084

15. Deoxyribokinase (DRBK), EC 2.7.1.15
   ATP + 2-deoxy-D-ribose -> 2-deoxy-D-ribose 5-phosphate(2-) + ADP + H+  (cytosol)
   Genes: WP_001300603.1 or A1WK_RS00930 or WP_000621656.1
   Rhea 30874; KEGG R02750; MetaNetX MNXR97781

16. 2-Deoxy-D-Ribose 1-Phosphate 1, 5-Phosphomutase Ec:5.4.2.7 (r0570)
   2-Deoxy-D-ribose 1-phosphate <-> 2-deoxy-D-ribose 5-phosphate(2-)  (cytosol)
   Genes: (WP_000816471.1 or WP_000090611.1 or A1WK_RS21185) or A1WK_RS22400
   MetaNetX MNXR4396

17. beta-D-Glucose-6-phosphateNADP+ 1-oxoreductase (G6PBDH), EC 1.1.1.49
   beta-D-glucose 6-phosphate + NADP+ <-> 6-phospho-D-glucono-1,5-lactone + H+ + NADPH  (cytosol)
   Genes: 1182699.3.2777_46.peg
   MetaNetX MNXR2456

18. 6-Phosphogluconolactonase (PGL), EC 3.1.1.31
   6-phospho-D-glucono-1,5-lactone + H2O -> 6-Phospho-D-gluconate + H+  (cytosol)
   Genes: 1182699.3.1508_32.peg
   Rhea 12559; KEGG R02035; MetaNetX MNXR102539

19. glucose 6-phosphate dehydrogenase (G6PDH2)
   D-Glucose 6-phosphate + NADP+ -> 6-phospho-D-glucono-1,5-lactone + H+ + NADPH  (cytosol)
   Genes: 1182699.3.2777_46.peg

20. Glucose dehydrogenase (ubiquinone-8 as acceptor), periplasmatic (GLCDepp)
   D-glucose [periplasm] + H2O [periplasm] + Ubiquinone-8 [cytosol] -> D-gluconate [periplasm] + H+ [periplasm] + Ubiquinol-8 [cytosol]

21. beta-D-Glucose:quinone 1-oxoreductase (menaquinone) (GNOXmq)
   beta D-glucose + Menaquinone 8 <-> Gluconolactone + Menaquinol 8  (cytosol)
   Genes: 1182699.3.792_17.peg

22. beta-D-Glucose:quinone 1-oxoreductase (ubiquinone), irreversible (GNOXuqi)
   beta D-glucose + Ubiquinone-8 -> Gluconolactone + Ubiquinol-8  (cytosol)
   Genes: 1182699.3.792_17.peg

23. ATP:Sedoheptulose 1-Phosphotransferase (HMR_9800), EC 2.7.1.3
   Sedoheptulose + ATP <-> Sedoheptulose 1-phosphate + ADP + H+  (cytosol)
   Genes: A1WK_RS23450
   KEGG R03819

24. L-idonate 5-dehydrogenase (IDOND), EC 1.1.1.264
   5-Dehydro-D-gluconate + H+ + NADH <-> L-Idonate + NAD+  (cytosol)
   MetaNetX MNXR21918

25. Phosphopentomutase (PPM), EC 5.4.2.-, 5.4.2.2, 5.4.2.7
   alpha-D-Ribose 1-phosphate <-> alpha-D-Ribose 5-phosphate  (cytosol)
   Genes: (WP_000816471.1 or A1WK_RS21185 or WP_000090611.1) or (A1WK_RS13900 or WP_000775785.1) or A1WK_RS22400
   MetaNetX MNXR103115

26. Phosphoribosylpyrophosphate Synthetase (PRPPS), EC 2.7.6.1
   ATP + alpha-D-Ribose 5-phosphate <-> AMP + H+ + 5-Phospho-alpha-D-ribose 1-diphosphate  (cytosol)
   Genes: A1WK_RS14730 or WP_001298109.1
   MetaNetX MNXR103215

27. Ribokinase (RBK), EC 2.7.1.15
   ATP + D-ribose -> ADP + H+ + alpha-D-Ribose 5-phosphate  (cytosol)
   Genes: WP_000621656.1 or A1WK_RS00930 or WP_001300603.1
   MetaNetX MNXR103431

28. D-Ribulokinase (RBK_D), EC 2.7.1.47
   ATP + D-ribulose -> ADP + H+ + D-ribulose 5-phosphate(2-)  (cytosol)
   Genes: (WP_000951791.1 or A1WK_RS20795) or (WP_001195566.1 or A1WK_RS09590)

29. L-ribulokinase (L-ribulose) (RBK_L1), EC 2.7.1.16
   ATP + L-Ribulose -> ADP + H+ + L-Ribulose 5-phosphate  (cytosol)
   Genes: A1WK_RS20795 or WP_000951791.1
   MetaNetX MNXR5448

30. Xylulokinase (XYLK), EC 2.7.1.17
   ATP + D-xylulose -> ADP + H+ + D-xylulose 5-phosphate(2-)  (cytosol)
   Genes: A1WK_RS01915
   KEGG R01639; MetaNetX MNXR105255

Genes: WP_001300603.1, A1WK_RS00930, WP_000621656.1, A1WK_RS21195, 1182699.3.2776_2.peg, A1WK_RS28050, A1WK_RS05405, A1WK_RS09625, WP_000440775.1, 1182699.3.2777_46.peg, 1182699.3.3026_18.peg, A1WK_RS02685, WP_000108330.1, 1182699.3.792_17.peg, A1WK_RS23450, A1WK_RS23745, 1182699.3.1508_32.peg, WP_000816471.1, A1WK_RS21185, WP_000090611.1, A1WK_RS13900, WP_000775785.1, A1WK_RS22400, A1WK_RS14730, WP_001298109.1, WP_000951791.1, A1WK_RS20795, WP_001195566.1, A1WK_RS09590, A1WK_RS02965, WP_000816280.1, 1182699.3.291_40.peg, 1182699.3.3497_41.peg, 1182699.3.678_41.peg, WP_000006815.1, 1182699.3.3498_42.peg, 1182699.3.4043_42.peg, A1WK_RS01915